A KEGG organism pathway
Organism: Chelonia mydas (green sea turtle) (Eukaryotes > Animals > Reptiles > Testudines)
Derived from the reference map by orthology, which does not show that the pathway is active here.

Reaction sequence 1
(1) beta-D-Glucose 6-phosphate <=> D-Glucono-1,5-lactone 6-phosphate. beta-D-Glucose 6-phosphate + NADP+ <=> D-Glucono-1,5-lactone 6-phosphate + NADPH + H+ (R02736, EC 1.1.1.363, 1.1.1.49). Catalysed by glucose-6-phosphate 1-dehydrogenase: G6PD (102936779). Alternatively: beta-D-Glucose 6-phosphate + NAD+ <=> D-Glucono-1,5-lactone 6-phosphate + NADH + H+ (R10907, EC 1.1.1.363). Catalysed by glucose-6-phosphate 1-dehydrogenase: G6PD.
(2) D-Glucono-1,5-lactone 6-phosphate <=> 6-Phospho-D-gluconate. D-Glucono-1,5-lactone 6-phosphate + H2O <=> 6-Phospho-D-gluconate (R02035, EC 3.1.1.31). Catalysed by 6-phosphogluconolactonase: PGLS (102942760).
(3) 6-Phospho-D-gluconate <=> D-Ribulose 5-phosphate. 6-Phospho-D-gluconate + NADP+ <=> D-Ribulose 5-phosphate + CO2 + NADPH + H+ (R01528, EC 1.1.1.44). Catalysed by 6-phosphogluconate dehydrogenase: PGD (102930318). Alternatively: 6-Phospho-D-gluconate + NAD+ <=> D-Ribulose 5-phosphate + CO2 + NADH + H+ (R10221, EC 1.1.1.343). Catalysed by 6-phosphogluconate dehydrogenase: PGD.
(4) D-Ribulose 5-phosphate <=> D-Xylulose 5-phosphate (R01529, EC 5.1.3.1). Catalysed by ribulose-phosphate 3-epimerase: RPE (102941227).
(5) From the product of step 3: D-Ribulose 5-phosphate <=> D-Ribose 5-phosphate. D-Ribose 5-phosphate <=> D-Ribulose 5-phosphate (R01056, EC 5.3.1.6). Catalysed by ribose 5-phosphate isomerase A: RPIA (102935110).
(6) D-Ribose 5-phosphate + D-Xylulose 5-phosphate <=> Sedoheptulose 7-phosphate + D-Glyceraldehyde 3-phosphate. Sedoheptulose 7-phosphate + D-Glyceraldehyde 3-phosphate <=> D-Ribose 5-phosphate + D-Xylulose 5-phosphate (R01641, EC 2.2.1.1). Catalysed by transketolase: TKT (102934873), 102940714.
(7) Sedoheptulose 7-phosphate + D-Glyceraldehyde 3-phosphate <=> D-Erythrose 4-phosphate + D-Fructose 6-phosphate (R08575, EC 2.2.1.2). Catalysed by transaldolase: TALDO1 (102932209).
(8) D-Erythrose 4-phosphate + D-Xylulose 5-phosphate <=> D-Fructose 6-phosphate + D-Glyceraldehyde 3-phosphate. D-Fructose 6-phosphate + D-Glyceraldehyde 3-phosphate <=> D-Erythrose 4-phosphate + D-Xylulose 5-phosphate (R01067, EC 2.2.1.1). Catalysed by transketolase: TKT, 102940714.
(9) D-Fructose 6-phosphate <=> alpha-D-Glucose 6-phosphate. alpha-D-Glucose 6-phosphate <=> D-Fructose 6-phosphate (R13199, EC 5.3.1.9). Catalysed by glucose-6-phosphate isomerase: GPI (102944823).
(10) alpha-D-Glucose 6-phosphate <=> beta-D-Glucose 6-phosphate (R02739, EC 5.3.1.9). Catalysed by glucose-6-phosphate isomerase: GPI.

Reaction sequence 2 (genes listed for only part of it)
(1) CO2 + D-Ribulose 1,5-bisphosphate <=> 3-Phospho-D-glycerate. Reaction R00024. No gene is listed for this step.
(2) 3-Phospho-D-glycerate <=> 3-Phospho-D-glyceroyl phosphate. ATP + 3-Phospho-D-glycerate <=> ADP + 3-Phospho-D-glyceroyl phosphate (R01512, EC 2.7.2.3). Catalysed by phosphoglycerate kinase: PGK1 (102945865).
(3) 3-Phospho-D-glyceroyl phosphate <=> D-Glyceraldehyde 3-phosphate. D-Glyceraldehyde 3-phosphate + Orthophosphate + NAD+ <=> 3-Phospho-D-glyceroyl phosphate + NADH + H+ (R01061, EC 1.2.1.12). Catalysed by glyceraldehyde 3-phosphate dehydrogenase (phosphorylating): GAPDH (102944676).
(4) D-Glyceraldehyde 3-phosphate <=> Glycerone phosphate (R01015, EC 5.3.1.1). Catalysed by triosephosphate isomerase (TIM): TPI1 (102931266).
(5) D-Glyceraldehyde 3-phosphate + Glycerone phosphate <=> D-Fructose 1,6-bisphosphate. D-Fructose 1,6-bisphosphate <=> Glycerone phosphate + D-Glyceraldehyde 3-phosphate (R01068, EC 4.1.2.13). Catalysed by fructose-bisphosphate aldolase, class I: ALDOA (102934151), 102939745, 119566593, ALDOC (122461311).
(6) D-Fructose 1,6-bisphosphate <=> D-Fructose 6-phosphate. D-Fructose 1,6-bisphosphate + H2O <=> D-Fructose 6-phosphate + Orthophosphate (R00762, EC 3.1.3.11). Catalysed by fructose-1,6-bisphosphatase I: 102934321, FBP1 (102936795).
(7) D-Fructose 6-phosphate + D-Glyceraldehyde 3-phosphate <=> D-Erythrose 4-phosphate + D-Xylulose 5-phosphate. Reaction R01067 (TKT, 102940714), as in step 8 of reaction sequence 1.
(8) D-Erythrose 4-phosphate + Glycerone phosphate <=> Sedoheptulose 1,7-bisphosphate. Sedoheptulose 1,7-bisphosphate <=> Glycerone phosphate + D-Erythrose 4-phosphate (R01829, EC 4.1.2.13). Catalysed by fructose-bisphosphate aldolase, class I: ALDOA, 102939745, 119566593, ALDOC.
(9) From the product of step 7: D-Erythrose 4-phosphate + D-Fructose 6-phosphate <=> Sedoheptulose 7-phosphate + D-Glyceraldehyde 3-phosphate. Reaction R08575 (TALDO1), as in step 7 of reaction sequence 1.
(10) From the product of step 8: Sedoheptulose 1,7-bisphosphate <=> Sedoheptulose 7-phosphate. Reaction R01845. No gene is listed for this step.
(11) Sedoheptulose 7-phosphate + D-Glyceraldehyde 3-phosphate <=> D-Ribose 5-phosphate + D-Xylulose 5-phosphate. Reaction R01641 (TKT, 102940714), as in step 6 of reaction sequence 1.
(12) D-Ribose 5-phosphate <=> D-Ribulose 5-phosphate. Reaction R01056 (RPIA), as in step 5 of reaction sequence 1.
(13) From the product of step 11: D-Xylulose 5-phosphate <=> D-Ribulose 5-phosphate. Reaction R01529 (RPE), as in step 4 of reaction sequence 1.
(14) D-Ribulose 5-phosphate <=> D-Ribulose 1,5-bisphosphate. Reaction R01523. No gene is listed for this step.

Further reactions
- Acetyl-CoA <=> Malonyl-CoA. ATP + Acetyl-CoA + HCO3- <=> ADP + Orthophosphate + Malonyl-CoA (R00742, EC 6.4.1.2). Catalysed by acetyl-CoA carboxylase / biotin carboxylase 2: ACACB (102942822); acetyl-CoA carboxylase / biotin carboxylase 1: ACACA (102944285).
- 3-Hydroxypropionyl-CoA <=> Propenoyl-CoA. 3-Hydroxypropionyl-CoA <=> Propenoyl-CoA + H2O (R03045, EC 4.2.1.17). Catalysed by enoyl-CoA hydratase: ECHS1 (102934831); enoyl-CoA hydratase / 3-hydroxyacyl-CoA dehydrogenase / 3,2-trans-enoyl-CoA isomerase: EHHADH (102939101); enoyl-CoA hydratase / long-chain 3-hydroxyacyl-CoA dehydrogenase: HADHA (102938765).
- Propanoyl-CoA <=> (S)-Methylmalonyl-CoA. ATP + Propanoyl-CoA + HCO3- <=> ADP + Orthophosphate + (S)-Methylmalonyl-CoA (R01859, EC 6.4.1.3). Catalysed by propionyl-CoA carboxylase alpha subunit: PCCA (102937435); propionyl-CoA carboxylase beta subunit: PCCB (102937312).
- (S)-Methylmalonyl-CoA <=> (R)-Methylmalonyl-CoA. (R)-Methylmalonyl-CoA <=> (S)-Methylmalonyl-CoA (R02765, EC 5.1.99.1). Catalysed by methylmalonyl-CoA/ethylmalonyl-CoA epimerase: MCEE (102944263).
- (R)-Methylmalonyl-CoA <=> Succinyl-CoA (R00833, EC 5.4.99.2). Catalysed by methylmalonyl-CoA mutase: MMUT (102931088).
- Succinate <=> Fumarate. Quinone + Succinate <=> Hydroquinone + Fumarate (R02164, EC 1.3.5.1). Catalysed by succinate dehydrogenase (ubiquinone) flavoprotein subunit: SDHA (102943548); succinate dehydrogenase (ubiquinone) iron-sulfur subunit: SDHB (102940700); succinate dehydrogenase (ubiquinone) cytochrome b560 subunit: SDHC (102948093).
- Fumarate <=> (S)-Malate. (S)-Malate <=> Fumarate + H2O (R01082, EC 4.2.1.2). Catalysed by fumarate hydratase, class II: FH (102945860).
- Crotonoyl-CoA <=> (S)-3-Hydroxybutanoyl-CoA. (S)-3-Hydroxybutanoyl-CoA <=> Crotonoyl-CoA + H2O (R03026, EC 4.2.1.17). Catalysed by enoyl-CoA hydratase: ECHS1; enoyl-CoA hydratase / 3-hydroxyacyl-CoA dehydrogenase / 3,2-trans-enoyl-CoA isomerase: EHHADH; enoyl-CoA hydratase / long-chain 3-hydroxyacyl-CoA dehydrogenase: HADHA.
- (S)-3-Hydroxybutanoyl-CoA <=> Acetoacetyl-CoA. (S)-3-Hydroxybutanoyl-CoA + NAD+ <=> Acetoacetyl-CoA + NADH + H+ (R01975, EC 1.1.1.35). Catalysed by 3-hydroxyacyl-CoA dehydrogenase: HADH (102929959); enoyl-CoA hydratase / 3-hydroxyacyl-CoA dehydrogenase / 3,2-trans-enoyl-CoA isomerase: EHHADH.
- Acetoacetyl-CoA <=> Acetyl-CoA. 2 Acetyl-CoA <=> CoA + Acetoacetyl-CoA (R00238, EC 2.3.1.9). Catalysed by acetyl-CoA C-acetyltransferase: ACAT1 (102935749), ACAT2 (102937367).
- Pyruvate <=> Oxaloacetate. ATP + Pyruvate + HCO3- <=> ADP + Orthophosphate + Oxaloacetate (R00344, EC 6.4.1.1). Catalysed by pyruvate carboxylase: PC (102946162).
- Oxaloacetate <=> (S)-Malate. (S)-Malate + NAD+ <=> Oxaloacetate + NADH + H+ (R00342, EC 1.1.1.37). Catalysed by malate dehydrogenase: MDH1 (102938108); malate dehydrogenase: MDH2 (102930226).
- 2-Oxoglutarate <=> Isocitrate. Isocitrate + NADP+ <=> 2-Oxoglutarate + CO2 + NADPH + H+ (R00267, EC 1.1.1.42). Catalysed by isocitrate dehydrogenase: IDH2 (102933036), IDH1 (102943012).
- Isocitrate <=> cis-Aconitate. Isocitrate <=> cis-Aconitate + H2O (R01900, EC 4.2.1.3). Catalysed by aconitate hydratase: ACO1 (102936294), ACO2 (102945765).
- cis-Aconitate <=> Citrate. Citrate <=> cis-Aconitate + H2O (R01325, EC 4.2.1.3). Catalysed by aconitate hydratase: ACO1, ACO2.
- Citrate <=> Acetyl-CoA. ATP + Citrate + CoA <=> ADP + Orthophosphate + Acetyl-CoA + Oxaloacetate (R00352, EC 2.3.3.8). Catalysed by ATP citrate (pro-S)-lyase: ACLY (102930695).
- (2S)-Ethylmalonyl-CoA <=> (2R)-Ethylmalonyl-CoA (R09979, EC 5.1.99.1). Catalysed by methylmalonyl-CoA/ethylmalonyl-CoA epimerase: MCEE.
- Oxaloacetate + Acetyl-CoA <=> Citrate. Citrate + CoA <=> Acetyl-CoA + H2O + Oxaloacetate (R00351, EC 2.3.3.1). Catalysed by citrate synthase: CS (102946342).
- Isocitrate <=> Oxalosuccinate. Isocitrate + NADP+ <=> Oxalosuccinate + NADPH + H+ (R01899, EC 1.1.1.42). Catalysed by isocitrate dehydrogenase: IDH2, IDH1.
- Oxalosuccinate <=> 2-Oxoglutarate. Oxalosuccinate <=> 2-Oxoglutarate + CO2 (R00268, EC 1.1.1.42). Catalysed by isocitrate dehydrogenase: IDH2, IDH1.
- 2-Oxoglutarate <=> L-Glutamate. L-Glutamate + NADP+ + H2O <=> 2-Oxoglutarate + Ammonia + NADPH + H+ (R00248, EC 1.4.1.3). Catalysed by glutamate dehydrogenase (NAD(P)+): 102931400, GLUD1 (102939542).
- Glutaryl-CoA <=> Crotonoyl-CoA. Glutaryl-CoA + Electron-transferring flavoprotein <=> Crotonoyl-CoA + Reduced electron-transferring flavoprotein + CO2 (R02488, EC 1.3.8.6). Catalysed by glutaryl-CoA dehydrogenase: GCDH (102937334).
- L-2-Aminoadipate <=> 2-Oxoadipate. L-2-Aminoadipate + 2-Oxoglutarate <=> 2-Oxoadipate + L-Glutamate (R01939, EC 2.6.1.39). Catalysed by kynurenine/2-aminoadipate aminotransferase: 102933210, 102933584.
- Glycine <=> L-Serine. 5,10-Methylenetetrahydrofolate + Glycine + H2O <=> Tetrahydrofolate + L-Serine (R00945, EC 2.1.2.1). Catalysed by glycine hydroxymethyltransferase: SHMT1 (102942517), SHMT2 (114021057).
- L-Serine <=> Hydroxypyruvate. L-Serine + Glyoxylate <=> Hydroxypyruvate + Glycine (R00588, EC 2.6.1.45). Catalysed by alanine-glyoxylate transaminase / serine-glyoxylate transaminase / serine-pyruvate transaminase: AGXT (102946946).
- Hydroxypyruvate <=> D-Glycerate. D-Glycerate + NAD+ <=> Hydroxypyruvate + NADH + H+ (R01388, EC 1.1.1.81). Catalysed by glyoxylate/hydroxypyruvate reductase: 102937531, 102937755.
- D-Glycerate <=> 2-Phospho-D-glycerate. D-Glycerate + ATP <=> 2-Phospho-D-glycerate + ADP (R08572, EC 2.7.1.165). Catalysed by glycerate 2-kinase: GLYCTK (102937579).
- 2-Phospho-D-glycerate <=> Phosphoenolpyruvate. 2-Phospho-D-glycerate <=> Phosphoenolpyruvate + H2O (R00658, EC 4.2.1.11). Catalysed by enolase 1/2/3: ENO2 (102931716), ENO1 (102943381), ENO3 (102947670).
- 5-Carboxy-2-pentenoyl-CoA <=> (3S)-3-Hydroxyadipyl-CoA. 5-Carboxy-2-pentenoyl-CoA + H2O <=> (3S)-3-Hydroxyadipyl-CoA (R06942, EC 4.2.1.17). Catalysed by enoyl-CoA hydratase: ECHS1; enoyl-CoA hydratase / 3-hydroxyacyl-CoA dehydrogenase / 3,2-trans-enoyl-CoA isomerase: EHHADH; enoyl-CoA hydratase / long-chain 3-hydroxyacyl-CoA dehydrogenase: HADHA.
- (3S)-3-Hydroxyadipyl-CoA <=> 3-Oxoadipyl-CoA. (3S)-3-Hydroxyadipyl-CoA + NAD+ <=> 3-Oxoadipyl-CoA + NADH + H+ (R06941, EC 1.1.1.35). Catalysed by 3-hydroxyacyl-CoA dehydrogenase: HADH; enoyl-CoA hydratase / 3-hydroxyacyl-CoA dehydrogenase / 3,2-trans-enoyl-CoA isomerase: EHHADH.
- Oxaloacetate <=> L-Aspartate. L-Aspartate + 2-Oxoglutarate <=> Oxaloacetate + L-Glutamate (R00355, EC 2.6.1.1). Catalysed by aspartate aminotransferase, cytoplasmic: GOT1L1 (102930536), GOT1 (102946627); aspartate aminotransferase, mitochondrial: GOT2 (102940546).
- Pyruvate <=> L-Alanine. L-Alanine + 2-Oxoglutarate <=> Pyruvate + L-Glutamate (R00258, EC 2.6.1.2). Catalysed by alanine transaminase: 102942679, GPT2 (102943990), 119565535, 119565593, 119565594.
- Acetate <=> Acetyl-CoA. ATP + Acetate + CoA <=> AMP + Diphosphate + Acetyl-CoA (R00235, EC 6.2.1.1). Catalysed by acetyl-CoA synthetase: ACSS1 (102932874), 102943359, ACSS2 (102947728).
- Formate + Tetrahydrofolate <=> 10-Formyltetrahydrofolate. Tetrahydrofolate + Formate + ATP <=> ADP + Orthophosphate + 10-Formyltetrahydrofolate (R00943, EC 6.3.4.3). Catalysed by methylenetetrahydrofolate dehydrogenase (NADP+) / methenyltetrahydrofolate cyclohydrolase / formyltetrahydrofolate synthetase: MTHFD1 (102943369).
- 10-Formyltetrahydrofolate <=> 5,10-Methenyltetrahydrofolate. 5,10-Methenyltetrahydrofolate + H2O <=> 10-Formyltetrahydrofolate + H+ (R01655, EC 3.5.4.9). Catalysed by methylenetetrahydrofolate dehydrogenase (NADP+) / methenyltetrahydrofolate cyclohydrolase / formyltetrahydrofolate synthetase: MTHFD1.
- 5,10-Methenyltetrahydrofolate <=> 5,10-Methylenetetrahydrofolate. 5,10-Methylenetetrahydrofolate + NADP+ <=> 5,10-Methenyltetrahydrofolate + NADPH (R01220, EC 1.5.1.5). Catalysed by methylenetetrahydrofolate dehydrogenase (NADP+) / methenyltetrahydrofolate cyclohydrolase / formyltetrahydrofolate synthetase: MTHFD1.
- (2R)-3-Sulfolactate <=> 3-Sulfopyruvate. (2R)-3-Sulfolactate + NAD+ <=> 3-Sulfopyruvate + NADH + H+ (R07136, EC 1.1.1.37). Catalysed by malate dehydrogenase: MDH1; malate dehydrogenase: MDH2.
- 3-Oxopropanoate <=> Acetyl-CoA. 3-Oxopropanoate + CoA + NAD+ <=> Acetyl-CoA + CO2 + NADH + H+ (R00705, EC 1.2.1.18, 1.2.1.27). Catalysed by malonate-semialdehyde dehydrogenase (acetylating) / methylmalonate-semialdehyde dehydrogenase: ALDH6A1 (102943797).
- 3-Oxopropanoate <=> Acetyl-CoA. 3-Oxopropanoate + CoA + NADP+ <=> Acetyl-CoA + CO2 + NADPH + H+ (R00706, EC 1.2.1.18). Catalysed by malonate-semialdehyde dehydrogenase (acetylating) / methylmalonate-semialdehyde dehydrogenase: ALDH6A1.
- Glycerone <=> Glycerone phosphate. ATP + Glycerone <=> ADP + Glycerone phosphate (R01011, EC 2.7.1.29). Catalysed by triose/dihydroxyacetone kinase / FAD-AMP lyase (cyclizing): TKFC (102935253).
- D-Fructose 6-phosphate <=> D-Fructose 1,6-bisphosphate. ATP + D-Fructose 6-phosphate <=> ADP + D-Fructose 1,6-bisphosphate (R00756, EC 2.7.1.11). Catalysed by 6-phosphofructokinase 1: PFKM (102932732), PFKL (102940798), PFKP (102941241).
- (S)-Malate <=> Pyruvate + CO2. (S)-Malate + NADP+ <=> Pyruvate + CO2 + NADPH + H+ (R00216, EC 1.1.1.40). Catalysed by malate dehydrogenase (oxaloacetate-decarboxylating)(NADP+): ME1 (102934615), ME3 (102938320).
- Sulfate <=> Adenylyl sulfate. ATP + Sulfate <=> Diphosphate + Adenylyl sulfate (R00529, EC 2.7.7.4). Catalysed by 3'-phosphoadenosine 5'-phosphosulfate synthase: PAPSS2 (102945229), PAPSS1 (102948325).
- Adenylyl sulfate <=> 3'-Phosphoadenylyl sulfate. ATP + Adenylyl sulfate <=> ADP + 3'-Phosphoadenylyl sulfate (R00509, EC 2.7.1.25). Catalysed by 3'-phosphoadenosine 5'-phosphosulfate synthase: PAPSS2, PAPSS1.
- Acetaldehyde <=> Acetate. Acetaldehyde + NAD+ + H2O <=> Acetate + NADH + H+ (R00710, EC 1.2.1.3). Catalysed by aldehyde dehydrogenase (NAD+): ALDH3A2 (102934326), ALDH2 (102939350), ALDH16A1 (102939923); aldehyde dehydrogenase family 9 member A1: ALDH9A1 (102933952); aldehyde dehydrogenase family 7 member A1: ALDH7A1 (102940167).
- Acetaldehyde <=> Acetate. Acetaldehyde + NADP+ + H2O <=> Acetate + NADPH + H+ (R00711, EC 1.2.1.5). Catalysed by aldehyde dehydrogenase (NAD(P)+): 102931111, ALDH3B1 (102936985).
- Ethylene oxide <=> Ethylene glycol. Ethylene oxide + H2O <=> Ethylene glycol (R05842, EC 3.3.2.10). Catalysed by soluble epoxide hydrolase / lipid-phosphate phosphatase: EPHX2 (102944771).
- Glycolate <=> Glyoxylate. Glycolate + NADP+ <=> Glyoxylate + NADPH + H+ (R00465, EC 1.1.1.79). Catalysed by glyoxylate/hydroxypyruvate reductase: 102937531, 102937755.
- Glycolate <=> Glyoxylate. Glycolate + Oxygen <=> Glyoxylate + Hydrogen peroxide (R00475, EC 1.1.3.15). Catalysed by (S)-2-hydroxy-acid oxidase: HAO2 (102935106), HAO1 (102941794).
- Succinate <=> Succinyl-CoA. ITP + Succinate + CoA <=> IDP + Orthophosphate + Succinyl-CoA (R00727, EC 6.2.1.4). Catalysed by succinyl-CoA synthetase alpha subunit: SUCLG1 (102945963); succinyl-CoA synthetase beta subunit: SUCLA2 (102937141), SUCLG2 (102947377).
- Fumarate + Acetoacetate <=> 4-Fumarylacetoacetate. Acetoacetate + Fumarate <=> 4-Fumarylacetoacetate + H2O (R01364, EC 3.7.1.2). Catalysed by fumarylacetoacetase: FAH (102932679).
- Pyruvate <=> Phosphoenolpyruvate. ATP + Pyruvate <=> ADP + Phosphoenolpyruvate (R00200, EC 2.7.1.40). Catalysed by pyruvate kinase: PKM (102941389).
- Pyruvate <=> Acetyl-CoA. Pyruvate + CoA + NAD+ <=> Acetyl-CoA + CO2 + NADH + H+ (R00209, EC 1.2.1.104). Catalysed by pyruvate dehydrogenase E1 component subunit alpha: PDHA1 (102943157); pyruvate dehydrogenase E1 component subunit beta: PDHB (102934941); dihydrolipoyl dehydrogenase: DLD (102929843); pyruvate dehydrogenase E2 component (dihydrolipoyllysine-residue acetyltransferase): DLAT (102947754).
- Succinate semialdehyde <=> Succinate. Succinate semialdehyde + NAD+ + H2O <=> Succinate + NADH + H+ (R00713, EC 1.2.1.24). Catalysed by succinate-semialdehyde dehydrogenase: ALDH5A1 (102931386).
- Oxaloacetate <=> Phosphoenolpyruvate. GTP + Oxaloacetate <=> GDP + Phosphoenolpyruvate + CO2 (R00431, EC 4.1.1.32). Catalysed by phosphoenolpyruvate carboxykinase (GTP): PCK1 (102934020), PCK2 (102943510).
- Oxaloacetate <=> Phosphoenolpyruvate. ITP + Oxaloacetate <=> IDP + Phosphoenolpyruvate + CO2 (R00726, EC 4.1.1.32). Catalysed by phosphoenolpyruvate carboxykinase (GTP): PCK1, PCK2.
- L-Glutamate <=> 2-Oxoglutarate. L-Glutamate + NAD+ + H2O <=> 2-Oxoglutarate + Ammonia + NADH + H+ (R00243, EC 1.4.1.3). Catalysed by glutamate dehydrogenase (NAD(P)+): 102931400, GLUD1.
- 2-Oxoglutarate <=> Succinyl-CoA. 2-Oxoglutarate + CoA + NAD+ <=> Succinyl-CoA + CO2 + NADH + H+ (R08549, EC 1.2.1.105). Catalysed by 2-oxoglutarate dehydrogenase E1 component: OGDH (102934203), OGDHL (102935103); dihydrolipoyl dehydrogenase: DLD; 2-oxoglutarate dehydrogenase E2 component (dihydrolipoamide succinyltransferase): DLST (102942024).
- L-Glutamate <=> 4-Aminobutanoate. L-Glutamate <=> 4-Aminobutanoate + CO2 (R00261, EC 4.1.1.15). Catalysed by glutamate decarboxylase: GAD1 (102932280), 102934045, GAD2 (102938465).
- 4-Aminobutanoate <=> Succinate semialdehyde. 4-Aminobutanoate + 2-Oxoglutarate <=> Succinate semialdehyde + L-Glutamate (R01648, EC 2.6.1.19). Catalysed by 4-aminobutyrate aminotransferase / (S)-3-amino-2-methylpropionate transaminase: ABAT (102933767).
- L-Glutamate <=> L-Glutamyl-tRNA(Glu). tRNA(Glu) + L-Glutamate + ATP <=> L-Glutamyl-tRNA(Glu) + Diphosphate + AMP (R05578, EC 6.1.1.17). Catalysed by glutamyl-tRNA synthetase: EARS2 (102932058); bifunctional glutamyl/prolyl-tRNA synthetase: EPRS1 (102945888).
- 5-Aminolevulinate <=> Porphobilinogen. 2 5-Aminolevulinate <=> Porphobilinogen + 2 H2O (R00036, EC 4.2.1.24). Catalysed by porphobilinogen synthase: ALAD (102933122).
- Hydroxymethylbilane <=> Uroporphyrinogen III. Hydroxymethylbilane <=> Uroporphyrinogen III + H2O (R03165, EC 4.2.1.75). Catalysed by uroporphyrinogen-III synthase: UROS (102934375).
- Isocitrate <=> 2-Oxoglutarate. Isocitrate + NAD+ <=> 2-Oxoglutarate + CO2 + NADH + H+ (R00709, EC 1.1.1.41). Catalysed by isocitrate dehydrogenase (NAD+): IDH3A (102946721), IDH3B (119566162).
- 3-Phospho-D-glycerate <=> 3-Phosphonooxypyruvate. 3-Phospho-D-glycerate + NAD+ <=> 3-Phosphonooxypyruvate + NADH + H+ (R01513, EC 1.1.1.95). Catalysed by D-3-phosphoglycerate dehydrogenase / 2-oxoglutarate reductase: PHGDH (102932144).
- D-Ribose 5-phosphate <=> 5-Phospho-alpha-D-ribose 1-diphosphate. ATP + D-Ribose 5-phosphate <=> AMP + 5-Phospho-alpha-D-ribose 1-diphosphate (R01049, EC 2.7.6.1). Catalysed by ribose-phosphate pyrophosphokinase: PRPS2 (102935977), PRPS1 (102947018).
- L-Pipecolate <=> (S)-2,3,4,5-Tetrahydropyridine-2-carboxylate. L-Pipecolate + Oxygen <=> (S)-2,3,4,5-Tetrahydropyridine-2-carboxylate + Hydrogen peroxide (R02204, EC 1.5.3.7). Catalysed by sarcosine oxidase / L-pipecolate oxidase: PIPOX (102939718).
- L-2-Aminoadipate 6-semialdehyde <=> L-2-Aminoadipate. L-2-Aminoadipate 6-semialdehyde + NAD+ + H2O <=> L-2-Aminoadipate + NADH + H+ (R03102, EC 1.2.1.31). Catalysed by aldehyde dehydrogenase family 7 member A1: ALDH7A1.
- L-2-Aminoadipate 6-semialdehyde <=> L-2-Aminoadipate. L-2-Aminoadipate 6-semialdehyde + NADP+ + H2O <=> L-2-Aminoadipate + NADPH + H+ (R03103, EC 1.2.1.31). Catalysed by aldehyde dehydrogenase family 7 member A1: ALDH7A1.
- L-Serine <=> 5,10-Methylenetetrahydromethanopterin. L-Serine + 5,6,7,8-Tetrahydromethanopterin <=> 5,10-Methylenetetrahydromethanopterin + Glycine + H2O (R09099, EC 2.1.2.1). Catalysed by glycine hydroxymethyltransferase: SHMT1, SHMT2.
- 2-Phospho-D-glycerate <=> 3-Phospho-D-glycerate (R01518, EC 5.4.2.11). Catalysed by 2,3-bisphosphoglycerate-dependent phosphoglycerate mutase: 102935401, PGAM1 (102944104); bisphosphoglycerate/phosphoglycerate mutase: BPGM (102946921).
- alpha-D-Glucose 6-phosphate <=> beta-D-Fructose 6-phosphate (R02740, EC 5.3.1.9). Catalysed by glucose-6-phosphate isomerase: GPI.
- Homogentisate <=> 4-Maleylacetoacetate. Homogentisate + Oxygen <=> 4-Maleylacetoacetate (R02519, EC 1.13.11.5). Catalysed by homogentisate 1,2-dioxygenase: HGD (102943640).
- 4-Maleylacetoacetate <=> 4-Fumarylacetoacetate (R03181, EC 5.2.1.2). Catalysed by maleylacetoacetate isomerase: GSTZ1 (102943374).
- 3-Fumarylpyruvate <=> Fumarate + Pyruvate. 3-Fumarylpyruvate + H2O <=> Fumarate + Pyruvate (R01085, EC 3.7.1.5). Catalysed by acylpyruvate hydrolase: FAHD1 (102939645).
- Gentisate aldehyde <=> 2,5-Dihydroxybenzoate. 2,5-Dihydroxybenzoate + Hydrogen peroxide <=> Gentisate aldehyde + Oxygen + H2O (R02657, EC 1.2.3.1). Catalysed by aldehyde oxidase: 102932261, 102932848.
- S-(Hydroxymethyl)glutathione <=> S-Formylglutathione. S-(Hydroxymethyl)glutathione + NAD+ <=> S-Formylglutathione + NADH + H+ (R06983, EC 1.1.1.284). Catalysed by S-(hydroxymethyl)glutathione dehydrogenase / alcohol dehydrogenase: 102946787.
- S-Formylglutathione <=> Formate. S-Formylglutathione + H2O <=> Formate + Glutathione (R00527, EC 3.1.2.12). Catalysed by S-formylglutathione hydrolase: ESD (102945173).
- 5-Methyltetrahydrofolate <=> 5,10-Methylenetetrahydrofolate. 5-Methyltetrahydrofolate + NADP+ <=> 5,10-Methylenetetrahydrofolate + NADPH + H+ (R01224, EC 1.5.1.53). Catalysed by methylenetetrahydrofolate reductase (NADPH): MTHFR (102945698).
- D-Gluconic acid <=> 6-Phospho-D-gluconate. ATP + D-Gluconic acid <=> ADP + 6-Phospho-D-gluconate (R01737, EC 2.7.1.12). Catalysed by gluconokinase: IDNK (102939153).
- Xanthine <=> Urate. Xanthine + NAD+ + H2O <=> Urate + NADH + H+ (R02103, EC 1.17.1.4). Catalysed by xanthine dehydrogenase/oxidase: XDH (102945230).
- Urate <=> 5-Hydroxyisourate. Urate + Oxygen + H2O <=> 5-Hydroxyisourate + Hydrogen peroxide (R02106, EC 1.7.3.3). Catalysed by urate oxidase: 102932244, 102932468.
- Allantoate <=> (S)-Ureidoglycolate + Urea. Allantoate + H2O <=> (S)-Ureidoglycolate + Urea (R02422, EC 3.5.3.4). Catalysed by allantoicase: ALLC (102937704).
- Ammonia <=> L-Glutamine. ATP + L-Glutamate + Ammonia <=> ADP + Orthophosphate + L-Glutamine (R00253, EC 6.3.1.2). Catalysed by glutamine synthetase: 102933212, GLUL (102945184).
- 1,3,7-Trimethyluric acid <=> 3,6,8-Trimethylallantoin. 1,3,7-Trimethyluric acid + Oxygen + 2 H2O <=> 3,6,8-Trimethylallantoin + CO2 + Hydrogen peroxide (R07981, EC 1.7.3.3). Catalysed by urate oxidase: 102932244, 102932468.
- 3'-Phosphoadenylyl sulfate <=> Adenylyl sulfate. 3'-Phosphoadenylyl sulfate + H2O <=> Adenylyl sulfate + Orthophosphate (R00508, EC 3.1.3.7). Catalysed by 3'(2'), 5'-bisphosphate nucleotidase: BPNT1 (102931623); Golgi-resident PAP phosphatase: BPNT2 (102935218).
- Hydrogen sulfide <=> S-Sulfanylglutathione. Hydrogen sulfide + Glutathione + Quinone <=> S-Sulfanylglutathione + Hydroquinone (R11929, EC 1.8.5.8). Catalysed by eukaryotic sulfide quinone oxidoreductase: SQOR (102937523).
- S-Sulfanylglutathione <=> Sulfite. S-Sulfanylglutathione + Oxygen + H2O <=> Glutathione + Sulfite (R08678, EC 1.13.11.18). Catalysed by sulfur dioxygenase: 102932629, ETHE1 (102948016).
- Methanethiol <=> Hydrogen sulfide. Methanethiol + Oxygen + H2O <=> Hydrogen sulfide + Formaldehyde + Hydrogen peroxide (R01851, EC 1.8.3.4). Catalysed by methanethiol oxidase: SELENBP1 (102932321).
- Thiosulfate <=> Sulfite. Thiosulfate + Cyanide ion <=> Sulfite + Thiocyanate (R01931, EC 2.8.1.1). Catalysed by thiosulfate/3-mercaptopyruvate sulfurtransferase: MPST (102936957), TST (102937188).
- Carbamoyl phosphate <=> Ammonia + CO2. 2 ATP + Ammonia + CO2 + H2O <=> 2 ADP + Orthophosphate + Carbamoyl phosphate (R00149, EC 6.3.4.16). Catalysed by carbamoyl-phosphate synthase (ammonia): CPS1 (102943091).
- D-Glucose 1-phosphate <=> UDP-glucose. UTP + D-Glucose 1-phosphate <=> Diphosphate + UDP-glucose (R00289, EC 2.7.7.9). Catalysed by UTP--glucose-1-phosphate uridylyltransferase: UGP2 (102935605).
- UDP-glucose <=> UDP-glucuronate. UDP-glucose + H2O + 2 NAD+ <=> UDP-glucuronate + 2 NADH + 2 H+ (R00286, EC 1.1.1.22). Catalysed by UDPglucose 6-dehydrogenase: UGDH (102938999).
- O-Phospho-L-serine <=> L-Serine. O-Phospho-L-serine + H2O <=> L-Serine + Orthophosphate (R00582, EC 3.1.3.3). Catalysed by phosphoserine phosphatase: PSPH (102930618).
- Ethanol <=> Acetaldehyde. Ethanol + NADP+ <=> Acetaldehyde + NADPH + H+ (R00746, EC 1.1.1.2). Catalysed by alcohol dehydrogenase (NADP+): AKR1A1 (102932885).
- Ethanol <=> Acetaldehyde. Ethanol + NAD+ <=> Acetaldehyde + NADH + H+ (R00754, EC 1.1.1.1). Catalysed by S-(hydroxymethyl)glutathione dehydrogenase / alcohol dehydrogenase: 102946787.
- D-Fructose <=> D-Fructose 1-phosphate. ATP + D-Fructose <=> ADP + D-Fructose 1-phosphate (R00866, EC 2.7.1.3). Catalysed by ketohexokinase: KHK (102943037).
- D-Fructose 1-phosphate <=> Glycerone phosphate. D-Fructose 1-phosphate <=> Glycerone phosphate + D-Glyceraldehyde (R02568, EC 4.1.2.13). Catalysed by fructose-bisphosphate aldolase, class I: ALDOA, 102939745, 119566593, ALDOC.
- alpha-D-Glucose <=> beta-D-Glucose (R01602, EC 5.1.3.3). Catalysed by aldose 1-epimerase: GALM (102940512).
- D-Glucono-1,5-lactone <=> D-Gluconic acid. D-Glucono-1,5-lactone + H2O <=> D-Gluconic acid (R01519, EC 3.1.1.17). Catalysed by gluconolactonase: RGN (102936132), 102939869.
- beta-D-Glucose <=> beta-D-Glucose 6-phosphate. ATP + beta-D-Glucose <=> ADP + beta-D-Glucose 6-phosphate (R01600, EC 2.7.1.1, 2.7.1.2). Catalysed by hexokinase: HK3 (102930728), HKDC1 (102933769), 102934001, HK2 (102942097); glucokinase: GCK (102932759).
- beta-D-Glucose <=> beta-D-Glucose 6-phosphate. beta-D-Glucose + ADP <=> beta-D-Glucose 6-phosphate + AMP (R09086, EC 2.7.1.147). Catalysed by ADP-dependent glucokinase: ADPGK (102945709).
- alpha-D-Glucose <=> alpha-D-Glucose 6-phosphate. ATP + alpha-D-Glucose <=> ADP + alpha-D-Glucose 6-phosphate (R01786, EC 2.7.1.1, 2.7.1.2). Catalysed by hexokinase: HK3, HKDC1, 102934001, HK2; glucokinase: GCK.
- alpha-D-Glucose <=> alpha-D-Glucose 6-phosphate. alpha-D-Glucose + ADP <=> alpha-D-Glucose 6-phosphate + AMP (R09085, EC 2.7.1.147). Catalysed by ADP-dependent glucokinase: ADPGK.
- D-Glucose 1-phosphate <=> alpha-D-Glucose 6-phosphate (R00959, EC 5.4.2.2). Catalysed by phosphoglucomutase: PGM1 (102943564); phosphoglucomutase / phosphopentomutase: PGM2 (102940381).
- Butanoyl-CoA <=> Crotonoyl-CoA. Butanoyl-CoA + FAD <=> FADH2 + Crotonoyl-CoA (R01175, EC 1.3.8.1). Catalysed by butyryl-CoA dehydrogenase: ACADS (102946552).
- Benzoyl phosphate <=> Benzoate. Benzoyl phosphate + H2O <=> Benzoate + Orthophosphate (R01421, EC 3.6.1.7). Catalysed by acylphosphatase: ACYP1 (102941344), 102947791, ACYP2 (102948312).
- Pyridoxal <=> 4-Pyridoxate. Pyridoxal + Oxygen + H2O <=> 4-Pyridoxate + Hydrogen peroxide (R01709, EC 1.2.3.1). Catalysed by aldehyde oxidase: 102932261, 102932848.
- Pyridoxamine <=> Pyridoxal. Pyridoxamine + H2O + Oxygen <=> Pyridoxal + Ammonia + Hydrogen peroxide (R01710, EC 1.4.3.5). Catalysed by pyridoxamine 5'-phosphate oxidase: PNPO (102941332).
- Pyridoxine <=> Pyridoxal. Pyridoxine + Oxygen <=> Pyridoxal + Hydrogen peroxide (R01711, EC 1.4.3.5). Catalysed by pyridoxamine 5'-phosphate oxidase: PNPO.
- L-Threonine <=> Glycine. L-Threonine <=> Glycine + Acetaldehyde (R00751, EC 4.1.2.48). Catalysed by threonine aldolase: 102931023.
- (S)-Lactate <=> Pyruvate. (S)-Lactate + NAD+ <=> Pyruvate + NADH + H+ (R00703, EC 1.1.1.27). Catalysed by L-lactate dehydrogenase: LDHA (102935646), LDHB (102940127).
- epsilon-Caprolactone <=> 6-Hydroxyhexanoic acid. epsilon-Caprolactone + H2O <=> 6-Hydroxyhexanoic acid (R03751, EC 3.1.1.17). Catalysed by gluconolactonase: RGN, 102939869.
- 6-Hydroxyhexanoic acid <=> Adipate semialdehyde. 6-Hydroxyhexanoic acid + NADP+ <=> Adipate semialdehyde + NADPH + H+ (R05231, EC 1.1.1.2). Catalysed by alcohol dehydrogenase (NADP+): AKR1A1.
- 3-Hydroxy-3-(4-methylpent-3-en-1-yl)glutaryl-CoA <=> 7-Methyl-3-oxo-6-octenoyl-CoA. 3-Hydroxy-3-(4-methylpent-3-en-1-yl)glutaryl-CoA <=> 7-Methyl-3-oxo-6-octenoyl-CoA + Acetate (R08090, EC 4.1.3.4). Catalysed by hydroxymethylglutaryl-CoA lyase: HMGCL (102930378), HMGCLL1 (102935575).
- 3-Hydroxy-5-methylhex-4-enoyl-CoA <=> 5-Methyl-3-oxo-4-hexenoyl-CoA. 3-Hydroxy-5-methylhex-4-enoyl-CoA + NAD+ <=> 5-Methyl-3-oxo-4-hexenoyl-CoA + NADH + H+ (R08094, EC 1.1.1.35). Catalysed by 3-hydroxyacyl-CoA dehydrogenase: HADH.
- O-Phospho-L-serine <=> 3-Phosphonooxypyruvate. O-Phospho-L-serine + 2-Oxoglutarate <=> 3-Phosphonooxypyruvate + L-Glutamate (R04173, EC 2.6.1.52). Catalysed by phosphoserine aminotransferase: PSAT1 (102941057).
- Chloroacetaldehyde <=> Chloroacetic acid. Chloroacetaldehyde + NAD+ + H2O <=> Chloroacetic acid + NADH + H+ (R05286, EC 1.2.1.3). Catalysed by aldehyde dehydrogenase (NAD+): ALDH3A2, ALDH2, ALDH16A1.
- trans-3-Chloro-2-propene-1-ol <=> trans-3-Chloroallyl aldehyde. trans-3-Chloro-2-propene-1-ol + NAD+ <=> trans-3-Chloroallyl aldehyde + NADH + H+ (R05233, EC 1.1.1.1). Catalysed by S-(hydroxymethyl)glutathione dehydrogenase / alcohol dehydrogenase: 102946787.
- trans-3-Chloroallyl aldehyde <=> trans-3-Chloroacrylic acid. trans-3-Chloroallyl aldehyde + H2O <=> trans-3-Chloroacrylic acid + 2 H+ (R05237, EC 1.2.1.3). Catalysed by aldehyde dehydrogenase (NAD+): ALDH3A2, ALDH2, ALDH16A1.
- cis-3-Chloro-2-propene-1-ol <=> cis-3-Chloroallyl aldehyde. cis-3-Chloro-2-propene-1-ol + NAD+ <=> cis-3-Chloroallyl aldehyde + NADH + H+ (R05234, EC 1.1.1.1). Catalysed by S-(hydroxymethyl)glutathione dehydrogenase / alcohol dehydrogenase: 102946787.
- cis-3-Chloroallyl aldehyde <=> cis-3-Chloroacrylic acid. cis-3-Chloroallyl aldehyde + H2O <=> cis-3-Chloroacrylic acid + 2 H+ (R05238, EC 1.2.1.3). Catalysed by aldehyde dehydrogenase (NAD+): ALDH3A2, ALDH2, ALDH16A1.
- Phenylacetaldehyde <=> Phenylacetic acid. Phenylacetaldehyde + NAD+ + H2O <=> Phenylacetic acid + NADH + H+ (R02536, EC 1.2.1.5). Catalysed by aldehyde dehydrogenase (NAD(P)+): 102931111, ALDH3B1.
- Phenylacetaldehyde <=> Phenylacetic acid. Phenylacetaldehyde + NADP+ + H2O <=> Phenylacetic acid + NADPH + H+ (R02537, EC 1.2.1.5). Catalysed by aldehyde dehydrogenase (NAD(P)+): 102931111, ALDH3B1.
- 1-Hydroxymethylnaphthalene <=> 1-Naphthaldehyde. 1-Hydroxymethylnaphthalene + NAD+ <=> 1-Naphthaldehyde + NADH + H+ (R06917, EC 1.1.1.1). Catalysed by S-(hydroxymethyl)glutathione dehydrogenase / alcohol dehydrogenase: 102946787.
- (2-Naphthyl)methanol <=> 2-Naphthaldehyde. (2-Naphthyl)methanol + NAD+ <=> 2-Naphthaldehyde + NADH + H+ (R06927, EC 1.1.1.1). Catalysed by S-(hydroxymethyl)glutathione dehydrogenase / alcohol dehydrogenase: 102946787.
- 2,4-Diamino-6-nitrotoluene <=> 4-Acetamido-2-amino-6-nitrotoluene. 2,4-Diamino-6-nitrotoluene + Acetyl-CoA <=> 4-Acetamido-2-amino-6-nitrotoluene + CoA (R08036, EC 2.3.1.5). Catalysed by arylamine N-acetyltransferase: 102931077.
- Citronellyl-CoA <=> Geranoyl-CoA. Citronellyl-CoA + Acceptor <=> Geranoyl-CoA + Reduced acceptor (R08089, EC 1.3.99.-). Catalysed by citronellyl-CoA dehydrogenase: 102940187.
- L-Fuconate <=> 2-Dehydro-3-deoxy-L-fuconate. L-Fuconate <=> 2-Dehydro-3-deoxy-L-fuconate + H2O (R03688, EC 4.2.1.68). Catalysed by L-fuconate dehydratase: ENOSF1 (102937738).

Other genes on the map
- AMACR (102930451): alpha-methylacyl-CoA racemase [K01796; EC 5.1.99.4]
- PDHX (102939091): dihydrolipoamide dehydrogenase-binding protein of pyruvate dehydrogenase complex [K13997]

The pathway described above: Microbial metabolism in diverse environments - Chelonia mydas (green sea turtle)
KEGG pathway cmy01120
Class: Pathway map

Modules complete in this genome
- Pentose phosphate pathway (Pentose phosphate cycle) (M00004)
- Pentose phosphate pathway, oxidative phase, glucose-6P => ribulose-5P (M00006)
- Pentose phosphate pathway, non-oxidative phase, fructose-6P => ribose-5P (M00007)
